One subsystem of Path2Models BMID000000141536, a genome-scale metabolic model of Thermoanaerobacter mathranii (strain DSM 11426 / CIP 108742 / A3): 2 reactions and 3 genes.
The model assigns no subsystems; reactions are grouped by the KEGG pathway of their KEGG reaction, so a group may be only a fragment of its pathway. Arrows are two-way because the pipeline did not curate directions.

reaction | equation | compartment | EC | gene rule | PMID
Pyridoxal 5-phosphate synthase | H(+) + pyridoxal 5'-phosphate + 3 H2O + L-glutamate + phosphate ⇌ D-ribulose 5-phosphate(2-) + L-glutamine zwitterion + D-glyceraldehyde 3-phosphate | intracellular | 4.3.3.6 | Tmath_1313 or Tmath_1314 | -
O-Phospho-4-hydroxy-L-threonine phospho-lyase (adding water) | H2O + 4-(phosphonooxy)-L-threonine ⇌ 4-hydroxy-L-threonine + phosphate | intracellular | 4.2.3.1 | Tmath_2178 | -

Genes: Tmath_1313, Tmath_1314, Tmath_2178

Subsystem: Vitamin B6 metabolism